One subsystem of KBase model GCF_001586215.1, a genome-scale metabolic model of Corynebacterium simulans: 23 reactions and 28 genes.
The model file names no subsystems; reactions are grouped by the subsystem or pathway that their identifiers have in BiGG, VMH, KEGG or MetaCyc, so a group may be only a fragment of its pathway.

1. ATP:L-aspartate 4-phosphotransferase, EC 2.7.2.4
   ATP + L-Aspartate ⇌ ADP + 4-Phospho-L-aspartate  (cytosol)
   Genes: WM42_RS05655

2. L-Aspartate-4-semialdehyde:NADP+ oxidoreductase (phosphorylating), EC 1.2.1.11
   NADPH + H+ + 4-Phospho-L-aspartate → NADP + Phosphate + L-Aspartate4-semialdehyde  (cytosol)
   Genes: WM42_RS05650

3. L-Homoserine:NAD+ oxidoreductase, EC 1.1.1.3
   NAD + L-Homoserine ⇌ NADH + H+ + L-Aspartate4-semialdehyde  (cytosol)
   Genes: WM42_RS01475

4. L-Homoserine:NADP+ oxidoreductase, EC 1.1.1.3
   NADP + L-Homoserine ⇌ NADPH + H+ + L-Aspartate4-semialdehyde  (cytosol)
   Genes: WM42_RS01475

5. ATP:(R)-glycerate 3-phosphotransferase, EC 2.7.1.31
   ATP + Glycerate ⇌ ADP + H+ + 3-Phosphoglycerate  (cytosol)
   Genes: WM42_RS11365

6. 3-Phospho-D-glycerate:NAD+ 2-oxidoreductase, EC 1.1.1.95
   NAD + 3-Phosphoglycerate ⇌ NADH + H+ + 3-Phosphonooxypyruvate  (cytosol)
   Genes: WM42_RS10110 and WM42_RS01035

7. 3-Phosphoserine:2-oxoglutarate aminotransferase, EC 2.6.1.52
   2-Oxoglutarate + phosphoserine ⇌ L-Glutamate + 3-Phosphonooxypyruvate  (cytosol)
   Genes: WM42_RS02865

8. ATP:L-homoserine O-phosphotransferase, EC 2.7.1.39
   ATP + L-Homoserine ⇌ ADP + H+ + O-Phospho-L-homoserine  (cytosol)
   Genes: WM42_RS01470

9. O-phospho-L-homoserine phosphate-lyase (adding water;L-threonine-forming), EC 4.2.3.1, 4.2.99.2
   H2O + O-Phospho-L-homoserine → Phosphate + L-Threonine  (cytosol)
   Genes: WM42_RS10815

10. L-threonine ammonia-lyase (2-oxobutanoate-forming), EC 4.3.1.19
   L-Threonine → NH3 + 2-Oxobutyrate  (cytosol)
   Genes: WM42_RS11210

11. L-threonine acetaldehyde-lyase (glycine-forming), EC 4.1.2.5
   L-Threonine ⇌ Glycine + Acetaldehyde  (cytosol)
   Genes: WM42_RS04235

12. 5,10-Methylenetetrahydrofolate:glycine hydroxymethyltransferase, EC 2.1.2.1
   H2O + Glycine + 5-10-Methylenetetrahydrofolate ⇌ L-Serine + Tetrahydrofolate  (cytosol)
   Genes: WM42_RS02130

13. L-serine ammonia-lyase, EC 4.2.1.13, 4.3.1.17, 4.3.1.19
   L-Serine → NH3 + Pyruvate  (cytosol)
   Genes: WM42_RS12545 and WM42_RS12075

14. L-serine hydro-lyase [adding 1-C-(indol-3-yl)glycerol 3-phosphate; L-tryptophan and glyceraldehyde-3-phosphate-forming], EC 4.2.1.20
   L-Serine + Indoleglycerol phosphate → H2O + L-Tryptophan + Glyceraldehyde3-phosphate  (cytosol)
   Genes: WM42_RS07065 and WM42_RS07070

15. S-aminomethyldihydrolipoylprotein:(6S)-tetrahydrofolate aminomethyltransferase (ammonia-forming), EC 2.1.2.10
   Tetrahydrofolate + S-Aminomethyldihydrolipoylprotein → NH3 + 5-10-Methylenetetrahydrofolate + Dihydrolipolprotein  (cytosol)
   Genes: WM42_RS10865 and WM42_RS10860

16. dihydrolipoylprotein:NAD+ oxidoreductase, EC 1.8.1.4
   NAD + Dihydrolipolprotein ⇌ NADH + H+ + Lipoylprotein  (cytosol)
   Genes: (WM42_RS05295 and WM42_RS03930) or (WM42_RS10870 and WM42_RS10860) or WM42_RS10860

17. glycine:lipoylprotein oxidoreductase (decarboxylating and acceptor-aminomethylating), EC 1.4.4.2
   Glycine + H+ + Lipoylprotein → CO2 + S-Aminomethyldihydrolipoylprotein  (cytosol)
   Genes: WM42_RS10870

18. glycine:oxygen oxidoreductase (deaminating), EC 1.4.3.19, 1.4.3.2, 1.4.3.3
   H2O + O2 + Glycine → NH3 + H2O2 + Glyoxalate  (cytosol)
   Genes: WM42_RS11535

19. O-phospho-L-serine phosphohydrolase, EC 3.1.3.3
   H2O + phosphoserine → Phosphate + L-Serine  (cytosol)
   Genes: WM42_RS05070 and WM42_RS09225 and WM42_RS05485

20. L-cystathionine cysteine-lyase (deaminating; 2-oxobutanoate-forming), EC 4.4.1.1
   H2O + Cystathionine → NH3 + L-Cysteine + 2-Oxobutyrate  (cytosol)
   Genes: WM42_RS09505

21. choline dehydrogenase, EC 1.1.1.1
   NAD + Choline ⇌ NADH + H+ + Betaine aldehyde  (cytosol)
   Genes: WM42_RS06145

22. p-cumic alcohol:NAD+ oxidoreductase, EC 1.2.1.8
   H2O + NAD + Betaine aldehyde → NADH + 2 H+ + BET  (cytosol)
   Genes: WM42_RS06155

23. p-Cumic alcohol:NADP+ oxidoreductase, EC 1.2.1.8
   H2O + NADP + Betaine aldehyde → NADPH + 2 H+ + BET  (cytosol)
   Genes: WM42_RS06155

Subsystem: Glycine, serine and threonine metabolism